EMBL GEMs Paenibacillus barengoltzii G22: Membrane bioenergetics
Organism: Paenibacillus barengoltzii G22
4 reactions and 9 genes.
The model file names no subsystems; reactions are grouped by the subsystem or pathway that their identifiers have in BiGG, VMH, KEGG or MetaCyc, so a group may be only a fragment of its pathway.

1. FMN reductase  NADPH dependent
   FMN + H+ + NADPH => NADP+ + Flavin mononucleotide reduced  (cytosol)
   Genes: C812_RS17120 [WP_016313916_1]

2. Menaquinol oxidase  71 protons
   2 H+ [cytosol] + 0.5 O2 [cytosol] + Menaquinol 7 [cytosol] => H2O [cytosol] + 2 H+ [extracellular space] + Menaquinone 7 [cytosol]
   Genes: cydB [WP_036626110_1] and WP_036626112.1

3. NADH dehydrogenase  Menaquinone 7  no proton
   H+ + NADH + Menaquinone 7 => NAD+ + Menaquinol 7  (cytosol)
   Genes: C812_RS01700 [WP_016310961_1] or C812_RS18940 [WP_016314256_1]

4. Menauinol oxidase  72 protons
   4 H+ [cytosol] + 0.5 O2 [cytosol] + Menaquinol 7 [cytosol] => H2O [cytosol] + 4 H+ [extracellular space] + Menaquinone 7 [cytosol]
   Genes: qoxC [WP_009223973_1] and qoxD [WP_016313704_1] and qoxB [WP_016313705_1] and qoxA [WP_036625651_1]